Pathway: Metabolic pathways - Burkholderia oklahomensis EO147 (part 9 of 10)
KEGG pathway bok01100
Organism: Burkholderia oklahomensis EO147 (Prokaryotes > Bacteria > Betaproteobacteria > Burkholderia)
Genes are placed on KEGG's reference pathway by orthology. The organism may not use every step.

[Further reactions]
O-Phospho-L-serine <=> S-Sulfo-L-cysteine. O-Phospho-L-serine + Thiosulfate <=> S-Sulfo-L-cysteine + Orthophosphate (R12092, EC 2.8.5.1). Catalysed by S-sulfo-L-cysteine synthase (3-phospho-L-serine-dependent): DM82_5241.
Thiamine <=> 5-(2-Hydroxyethyl)-4-methylthiazole. Thiamine + Pyridine <=> Heteropyrithiamine + 5-(2-Hydroxyethyl)-4-methylthiazole (R02863, EC 2.5.1.2). Catalysed by thiamine pyridinylase: DM82_5265.
Thymine <=> Thymidine. Thymidine + Orthophosphate <=> Thymine + 2-Deoxy-D-ribose 1-phosphate (R01570, EC 2.4.2.4). Catalysed by thymidine phosphorylase: deoA (DM82_6252).
dTTP <=> dTMP. dTTP + H2O <=> dTMP + Diphosphate (R11323, EC 3.6.1.-). Catalysed by nucleoside triphosphate pyrophosphatase: maf.
Thymidine <=> dTMP. dTMP + H2O <=> Thymidine + Orthophosphate (R01569, EC 3.1.3.5). Catalysed by 5'/3'-nucleotidase: surE.
7,8-Diaminononanoate <=> 8-Amino-7-(carboxyamino)nonanoate. 7,8-Diaminononanoate + CO2 <=> 8-Amino-7-(carboxyamino)nonanoate (R12933, EC 6.3.3.3). Catalysed by dethiobiotin synthetase: bioD.
Pimeloyl-CoA <=> 6-Carboxyhex-2-enoyl-CoA. Pimeloyl-CoA + NAD+ <=> 6-Carboxyhex-2-enoyl-CoA + NADH + H+ (R05311, EC 1.3.1.62). Catalysed by pimeloyl-CoA dehydrogenase large subunit: DM82_642; pimeloyl-CoA dehydrogenase small subunit: DM82_3636, DM82_643.
3-Hydroxypimeloyl-CoA <=> 3-Oxopimeloyl-CoA. 3-Hydroxypimeloyl-CoA + NAD+ <=> 3-Oxopimeloyl-CoA + NADH + H+ (R05305, EC 1.1.1.35). Catalysed by 3-hydroxyacyl-CoA dehydrogenase / enoyl-CoA hydratase / 3-hydroxybutyryl-CoA epimerase: DM82_3222; 3-hydroxyacyl-CoA dehydrogenase: DM82_1597, DM82_3634, DM82_77.
3-Oxopimeloyl-CoA <=> Glutaryl-CoA. 3-Oxopimeloyl-CoA + CoA <=> Glutaryl-CoA + Acetyl-CoA (R05586, EC 2.3.1.16). Catalysed by acetyl-CoA acyltransferase: DM82_1595, DM82_2719, DM82_78.
Biotin <=> Biotinyl-5'-AMP. ATP + Biotin <=> Diphosphate + Biotinyl-5'-AMP (R01074, EC 6.3.4.15). Catalysed by BirA family transcriptional regulator, biotin operon repressor / biotin---[acetyl-CoA-carboxylase] ligase: DM82_3611.
Biotinyl-5'-AMP <=> Holo-[carboxylase]. Biotinyl-5'-AMP + Apo-[carboxylase] <=> AMP + Holo-[carboxylase] (R05145, EC 6.3.4.15). Catalysed by BirA family transcriptional regulator, biotin operon repressor / biotin---[acetyl-CoA-carboxylase] ligase: DM82_3611.
(S)-Allantoin <=> (R)(-)-Allantoin (R03925, EC 5.1.99.3). Catalysed by allantoin racemase: DM82_1671.
(S)-Ureidoglycolate <=> Urea. (S)-Ureidoglycolate <=> Glyoxylate + Urea (R00776, EC 4.3.2.3). Catalysed by ureidoglycolate lyase: DM82_1667, DM82_2606.
Urea <=> Urea-1-carboxylate. ATP + Urea + HCO3- <=> ADP + Orthophosphate + Urea-1-carboxylate (R00774, EC 6.3.4.6). Catalysed by urea/guanidine carboxylase: DM82_4197.
Urea <=> HCO3-. Urea + 2 H2O <=> HCO3- + 2 Ammonia (R13420, EC 3.5.1.5). Catalysed by urease subunit alpha: ureC (DM82_2321); urease subunit beta: ureB (DM82_2320); urease subunit gamma: ureA (DM82_2319).
HCO3- <=> CO2. HCO3- + H+ <=> CO2 + H2O (R10092, EC 4.2.1.1). Catalysed by carbonic anhydrase: cynT (DM82_2611), DM82_3587, DM82_616.
Starch <=> alpha-D-Glucose. Starch + H2O <=> D-Glucose + Starch (R01790, EC 3.2.1.3). Catalysed by glucoamylase: ga1.
7,8-Dihydrobiopterin <=> Biopterin. 7,8-Dihydrobiopterin + NADP+ <=> Biopterin + NADPH + H+ (R12644, EC 1.5.1.33). Catalysed by pteridine reductase: DM82_3915.
Tetrahydrobiopterin <=> Biopterin. Tetrahydrobiopterin + 2 NADP+ <=> Biopterin + 2 NADPH + 2 H+ (R01812, EC 1.5.1.33). Catalysed by pteridine reductase: DM82_3915.
Tetrahydrobiopterin <=> 4a-Hydroxytetrahydrobiopterin. L-Phenylalanine + Tetrahydrobiopterin + Oxygen <=> L-Tyrosine + 4a-Hydroxytetrahydrobiopterin (R07211, EC 1.14.16.1). Catalysed by phenylalanine-4-hydroxylase: phhA.
4a-Hydroxytetrahydrobiopterin <=> Dihydrobiopterin. 4a-Hydroxytetrahydrobiopterin <=> Dihydrobiopterin + H2O (R04734, EC 4.2.1.96). Catalysed by 4a-hydroxytetrahydrobiopterin dehydratase: pcbd1 (DM82_3150).
Tetrahydrobiopterin <=> 7,8-Dihydrobiopterin. Tetrahydrobiopterin + NADP+ <=> 7,8-Dihydrobiopterin + NADPH + H+ (R11765, EC 1.5.1.3, 1.5.1.33). Catalysed by dihydrofolate reductase: DM82_2103; pteridine reductase: DM82_3915.
L-Ornithine <=> L-Proline. L-Ornithine <=> L-Proline + Ammonia (R00671, EC 4.3.1.12). Catalysed by ornithine cyclodeaminase: DM82_5356.
O-Acetyl-L-serine <=> S-Sulfo-L-cysteine. O-Acetyl-L-serine + Thiosulfate <=> S-Sulfo-L-cysteine + Acetate (R03132, EC 2.5.1.144). Catalysed by S-sulfo-L-cysteine synthase (O-acetyl-L-serine-dependent): cysM (DM82_2132).
Naringenin <=> Naringenin 7-O-beta-D-glucoside. Naringenin 7-O-beta-D-glucoside + H2O <=> Naringenin + beta-D-Glucose (R13081, EC 3.2.1.21). Catalysed by beta-glucosidase: DM82_5870.
(S)-4-Hydroxymandelonitrile <=> Dhurrin. Dhurrin + H2O <=> (S)-4-Hydroxymandelonitrile + beta-D-Glucose (R10035, EC 3.2.1.21). Catalysed by beta-glucosidase: DM82_5870.
Sphinganine 1-phosphate <=> Ethanolamine phosphate. Sphinganine 1-phosphate <=> Ethanolamine phosphate + Hexadecanal (R02464, EC 4.1.2.27). Catalysed by sphinganine-1-phosphate aldolase: DM82_6343.
Reduced FMN <=> FMN. Reduced FMN + NADP+ <=> FMN + NADPH + H+ (R05706, EC 1.5.1.38). Catalysed by FMN reductase: DM82_5583.
Reduced FMN <=> Dimethylbenzimidazole. Reduced FMN + Oxygen <=> Dimethylbenzimidazole + D-Erythrose 4-phosphate + H2O (R09083, EC 1.13.11.79). Catalysed by 5,6-dimethylbenzimidazole synthase: bluB (DM82_2401).
Reduced FMN <=> Prenylated FMNH2. Dimethylallyl phosphate + Reduced FMN <=> Prenylated FMNH2 + Orthophosphate (R11225, EC 2.5.1.129). Catalysed by flavin prenyltransferase: DM82_2754.
2-Hydroxyhepta-2,4-dienedioate <=> 2,4-Dihydroxyhept-2-enedioate. 2-Hydroxyhepta-2,4-dienedioate + H2O <=> 2,4-Dihydroxyhept-2-enedioate (R06897, EC 4.2.1.-). Catalysed by 2-oxo-hept-3-ene-1,7-dioate hydratase: hpaH (DM82_4776).
2-Oxohept-3-enedioate <=> 2,4-Dihydroxyhept-2-enedioate. 2-Oxohept-3-enedioate + H2O <=> 2,4-Dihydroxyhept-2-enedioate (R04132, EC 4.2.1.-). Catalysed by 2-oxo-hept-3-ene-1,7-dioate hydratase: hpaH.
L-Ribulose 5-phosphate <=> L-Ribulose. ATP + L-Ribulose <=> ADP + L-Ribulose 5-phosphate (R02439, EC 2.7.1.16). Catalysed by ribulokinase: DM82_1255.
Formaldehyde <=> Formate. Formaldehyde + NAD+ + H2O <=> Formate + NADH + H+ (R00604, EC 1.2.1.46). Catalysed by glutathione-independent formaldehyde dehydrogenase: fdhA (DM82_4649).
S-(Hydroxymethyl)glutathione <=> S-Formylglutathione. S-(Hydroxymethyl)glutathione + NAD+ <=> S-Formylglutathione + NADH + H+ (R06983, EC 1.1.1.284). Catalysed by S-(hydroxymethyl)glutathione dehydrogenase / alcohol dehydrogenase: DM82_212.
S-Formylglutathione <=> Formate. S-Formylglutathione + H2O <=> Formate + Glutathione (R00527, EC 3.1.2.12). Catalysed by S-formylglutathione hydrolase: fghA (DM82_213).
Trimethylamine <=> Trimethylamine N-oxide. Trimethylamine + 2 Ferricytochrome c + H2O <=> Trimethylamine N-oxide + 2 Ferrocytochrome c + 2 H+ (R02560, EC 1.7.2.3). Catalysed by trimethylamine-N-oxide reductase (cytochrome c): dorA (DM82_5793).
D-Galacturonate <=> D-Galactaro-1,5-lactone. D-Galacturonate + NAD+ <=> D-Galactaro-1,5-lactone + NADH + H+ (R10841, EC 1.1.1.203). Catalysed by uronate dehydrogenase: DM82_3415.
Molybdoenzyme molybdenum cofactor <=> Guanylyl molybdenum cofactor. Molybdoenzyme molybdenum cofactor + GTP <=> Guanylyl molybdenum cofactor + Diphosphate (R11581, EC 2.7.7.77). Catalysed by molybdenum cofactor guanylyltransferase: mobA (DM82_2074).
Molybdoenzyme molybdenum cofactor <=> Cytidylyl molybdenum cofactor. Molybdoenzyme molybdenum cofactor + CTP <=> Cytidylyl molybdenum cofactor + Diphosphate (R11582, EC 2.7.7.76). Catalysed by molybdenum cofactor cytidylyltransferase: DM82_5345.
Dopamine <=> 3-Methoxytyramine. S-Adenosyl-L-methionine + Dopamine <=> S-Adenosyl-L-homocysteine + 3-Methoxytyramine (R04301, EC 2.1.1.6). Catalysed by catechol O-methyltransferase: DM82_5461.
Homovanillate <=> 3,4-Dihydroxyphenylacetate. S-Adenosyl-L-methionine + 3,4-Dihydroxyphenylacetate <=> S-Adenosyl-L-homocysteine + Homovanillate (R03304, EC 2.1.1.6). Catalysed by catechol O-methyltransferase: DM82_5461.
5-Oxoproline <=> L-Glutamate. ATP + 5-Oxoproline + 2 H2O <=> ADP + Orthophosphate + L-Glutamate (R00251, EC 3.5.2.9). Catalysed by 5-oxoprolinase (ATP-hydrolysing) subunit A: DM82_3452, DM82_4200; 5-oxoprolinase (ATP-hydrolysing) subunit B: DM82_3454; 5-oxoprolinase (ATP-hydrolysing) subunit C: DM82_3453.
Propanoate <=> Propanoyl-CoA. ATP + Propanoate + CoA <=> AMP + Diphosphate + Propanoyl-CoA (R00925, EC 6.2.1.1). Catalysed by acetyl-CoA synthetase: acs, DM82_4713, DM82_820.
Propanoate <=> Propanoyl phosphate. ATP + Propanoate <=> ADP + Propanoyl phosphate (R01353, EC 2.7.2.1, 2.7.2.15). Catalysed by acetate kinase: ackA; propionate kinase: ackA (DM82_5787).
D-Tagatose 6-phosphate <=> D-Tagatose 1,6-bisphosphate. D-Tagatose 6-phosphate + ATP <=> D-Tagatose 1,6-bisphosphate + ADP (R03236, EC 2.7.1.11). Catalysed by 6-phosphofructokinase 2: DM82_6249.
D-Tagatose 1,6-bisphosphate <=> D-Glyceraldehyde 3-phosphate. D-Tagatose 1,6-bisphosphate <=> Glycerone phosphate + D-Glyceraldehyde 3-phosphate (R01069, EC 4.1.2.40). Catalysed by D-tagatose-1,6-bisphosphate aldolase subunit GatZ/KbaZ: DM82_220.
D-Tagatose 6-phosphate <=> D-Tagatose 1,6-bisphosphate. CTP + D-Tagatose 6-phosphate <=> CDP + D-Tagatose 1,6-bisphosphate (R03237, EC 2.7.1.11). Catalysed by 6-phosphofructokinase 2: DM82_6249.
D-Tagatose 6-phosphate <=> D-Tagatose 1,6-bisphosphate. UTP + D-Tagatose 6-phosphate <=> UDP + D-Tagatose 1,6-bisphosphate (R03238, EC 2.7.1.11). Catalysed by 6-phosphofructokinase 2: DM82_6249.
D-Tagatose 6-phosphate <=> D-Tagatose 1,6-bisphosphate. ITP + D-Tagatose 6-phosphate <=> IDP + D-Tagatose 1,6-bisphosphate (R03239, EC 2.7.1.11). Catalysed by 6-phosphofructokinase 2: DM82_6249.
myo-Inositol 4-phosphate <=> myo-Inositol. myo-Inositol 4-phosphate + H2O <=> myo-Inositol + Orthophosphate (R01186, EC 3.1.3.25). Catalysed by myo-inositol-1(or 4)-monophosphatase: DM82_1852.
Glycerone <=> Glycerone phosphate. Phosphoenolpyruvate + Glycerone <=> Pyruvate + Glycerone phosphate (R01012, EC 2.7.1.121). Catalysed by phosphoenolpyruvate---glycerone phosphotransferase subunit DhaK: DM82_4266; phosphoenolpyruvate---glycerone phosphotransferase subunit DhaL: dhaL (DM82_4267).
4-Aminobutyraldehyde <=> 4-Aminobutanoate. 4-Aminobutyraldehyde + NADP+ + H2O <=> 4-Aminobutanoate + NADPH + H+ (R01986, EC 1.2.1.3). Catalysed by aldehyde dehydrogenase (NAD+): DM82_1437, DM82_450.
4-Aminobutyraldehyde <=> 4-Aminobutanoate. 4-Aminobutyraldehyde + NAD+ + H2O <=> 4-Aminobutanoate + NADH + H+ (R02549, EC 1.2.1.19, 1.2.1.3). Catalysed by aldehyde dehydrogenase (NAD+): DM82_1437, DM82_450; aminobutyraldehyde dehydrogenase: prr.
Putrescine <=> N-Acetylputrescine. Acetyl-CoA + Putrescine <=> CoA + N-Acetylputrescine (R01154, EC 2.3.1.57). Catalysed by diamine N-acetyltransferase: speG (DM82_3276).
Putrescine <=> 4-Aminobutyraldehyde. Putrescine + Pyruvate <=> 4-Aminobutyraldehyde + L-Alanine (R08714, EC 2.6.1.113). Catalysed by putrescine---pyruvate transaminase: DM82_1950, DM82_4313, DM82_4568.
5-Hydroxy-N-formylkynurenine <=> 5-Hydroxykynurenine. 5-Hydroxy-N-formylkynurenine + H2O <=> 5-Hydroxykynurenine + Formate (R04911, EC 3.5.1.9). Catalysed by arylformamidase: catC; arylformamidase: kynB.
L-Adrenaline <=> L-Metanephrine. S-Adenosyl-L-methionine + L-Adrenaline <=> S-Adenosyl-L-homocysteine + L-Metanephrine (R02920, EC 2.1.1.6). Catalysed by catechol O-methyltransferase: DM82_5461.
3,4-Dihydroxymandelaldehyde <=> 3,4-Dihydroxyphenylethyleneglycol. 3,4-Dihydroxyphenylethyleneglycol + NAD+ <=> 3,4-Dihydroxymandelaldehyde + NADH + H+ (R04880, EC 1.1.1.1). Catalysed by S-(hydroxymethyl)glutathione dehydrogenase / alcohol dehydrogenase: DM82_212; alcohol dehydrogenase, propanol-preferring: DM82_6209, DM82_6236.
3,4-Dihydroxyphenylethyleneglycol <=> 3-Methoxy-4-hydroxyphenylethyleneglycol. S-Adenosyl-L-methionine + 3,4-Dihydroxyphenylethyleneglycol <=> S-Adenosyl-L-homocysteine + 3-Methoxy-4-hydroxyphenylethyleneglycol (R04881, EC 2.1.1.6). Catalysed by catechol O-methyltransferase: DM82_5461.
3,4-Dihydroxymandelate <=> 3-Methoxy-4-hydroxymandelate. S-Adenosyl-L-methionine + 3,4-Dihydroxymandelate <=> S-Adenosyl-L-homocysteine + 3-Methoxy-4-hydroxymandelate (R04887, EC 2.1.1.6). Catalysed by catechol O-methyltransferase: DM82_5461.
L-Noradrenaline <=> L-Normetanephrine. S-Adenosyl-L-methionine + L-Noradrenaline <=> S-Adenosyl-L-homocysteine + L-Normetanephrine (R02534, EC 2.1.1.6). Catalysed by catechol O-methyltransferase: DM82_5461.
Creatinine <=> N-Methylhydantoin. Creatinine + H2O <=> N-Methylhydantoin + Ammonia (R02922, EC 3.5.4.21). Catalysed by cytosine/creatinine deaminase: DM82_4875.
L-Glutamate 5-semialdehyde <=> L-Glutamate. L-Glutamate 5-semialdehyde + NAD+ + H2O <=> L-Glutamate + NADH + H+ (R00245, EC 1.2.1.88). Catalysed by RHH-type transcriptional regulator, proline utilization regulon repressor / proline dehydrogenase / delta 1-pyrroline-5-carboxylate dehydrogenase: DM82_3113.
Parapyruvate <=> Pyruvate. Parapyruvate <=> 2 Pyruvate (R00008, EC 4.1.3.17). Catalysed by 4-hydroxy-4-methyl-2-oxoglutarate aldolase: DM82_6083.
Galactitol <=> D-Tagatose. Galactitol + NAD+ <=> D-Tagatose + NADH + H+ (R02928, EC 1.1.1.16). Catalysed by galactitol 2-dehydrogenase / sorbitol dehydrogenase: polS (DM82_218).
Raffinose <=> Sucrose. Raffinose + H2O <=> D-Galactose + Sucrose (R01103, EC 3.2.1.22). Catalysed by alpha-galactosidase: DM82_376.
Melibiose <=> D-Glucose. Melibiose + H2O <=> D-Galactose + D-Glucose (R01101, EC 3.2.1.22). Catalysed by alpha-galactosidase: DM82_376.
D-Gal alpha 1->6D-Gal alpha 1->6D-Glucose <=> D-Galactose. D-Gal alpha 1->6D-Gal alpha 1->6D-Glucose + H2O <=> D-Galactose + Melibiose (R05549, EC 3.2.1.22). Catalysed by alpha-galactosidase: DM82_376.
Raffinose <=> Stachyose. Stachyose + H2O <=> Raffinose + D-Galactose (R03634, EC 3.2.1.22). Catalysed by alpha-galactosidase: DM82_376.
sn-Glycerol 3-phosphate <=> Glycerone phosphate. sn-Glycerol 3-phosphate + NAD+ <=> Glycerone phosphate + NADH + H+ (R00842, EC 1.1.1.94). Catalysed by glycerol-3-phosphate dehydrogenase (NAD(P)+): DM82_3662.
sn-Glycerol 3-phosphate <=> Glycerone phosphate. sn-Glycerol 3-phosphate + NADP+ <=> Glycerone phosphate + NADPH + H+ (R00844, EC 1.1.1.94). Catalysed by glycerol-3-phosphate dehydrogenase (NAD(P)+): DM82_3662.
sn-Glycerol 3-phosphate <=> Glycerol. ATP + Glycerol <=> ADP + sn-Glycerol 3-phosphate (R00847, EC 2.7.1.30). Catalysed by glycerol kinase: glpK (DM82_117).
sn-Glycerol 3-phosphate <=> Glycerone phosphate. sn-Glycerol 3-phosphate + FAD <=> Glycerone phosphate + FADH2 (R00848, EC 1.1.5.3). Catalysed by glycerol-3-phosphate dehydrogenase: DM82_118; glycerol-3-phosphate dehydrogenase subunit C: DM82_6114.
sn-Glycerol 3-phosphate <=> 1-Acyl-sn-glycerol 3-phosphate. Acyl phosphate + sn-Glycerol 3-phosphate <=> 1-Acyl-sn-glycerol 3-phosphate + Orthophosphate (R12241, EC 2.3.1.275). Catalysed by acyl phosphate:glycerol-3-phosphate acyltransferase: plsY (DM82_255).
1,2-Diacyl-sn-glycerol <=> Phosphatidate. ATP + 1,2-Diacyl-sn-glycerol <=> ADP + Phosphatidate (R02240, EC 2.7.1.107). Catalysed by diacylglycerol kinase (ATP): DM82_602.
N-Acetyl-D-glucosamine 6-phosphate <=> D-Glucosamine 6-phosphate. N-Acetyl-D-glucosamine 6-phosphate + H2O <=> D-Glucosamine 6-phosphate + Acetate (R02059, EC 3.5.1.25). Catalysed by N-acetylglucosamine-6-phosphate deacetylase: nagA (DM82_3710).
1-Aminocyclopropane-1-carboxylate <=> 2-Oxobutanoate. 1-Aminocyclopropane-1-carboxylate + H2O <=> 2-Oxobutanoate + Ammonia (R00997, EC 3.5.99.7). Catalysed by 1-aminocyclopropane-1-carboxylate deaminase: DM82_5508.
Lactosylceramide <=> Globotriaosylceramide. H2O + Globotriaosylceramide <=> D-Galactose + Lactosylceramide (R05961, EC 3.2.1.22). Catalysed by alpha-galactosidase: DM82_376.
Globotriaosylceramide <=> Globoside. H2O + Globoside <=> N-Acetyl-D-galactosamine + Globotriaosylceramide (R05963, EC 3.2.1.52). Catalysed by hexosaminidase: DM82_365, chb.
GM3 <=> GM2. GM2 + H2O <=> GM3 + N-Acetyl-D-galactosamine (R06004, EC 3.2.1.52). Catalysed by hexosaminidase: DM82_365, chb.
4-Deoxy-L-threo-hex-4-enopyranuronate <=> 5-Dehydro-4-deoxy-D-glucuronate (R13196, EC 4.2.99.25). Catalysed by unsaturated pyranuronate lyase: DM82_6078.
Ethanolamine <=> Acetaldehyde. Ethanolamine <=> Acetaldehyde + Ammonia (R00749, EC 4.3.1.7). Catalysed by ethanolamine ammonia-lyase large subunit: DM82_3097; ethanolamine ammonia-lyase small subunit: DM82_3096.
CDP-diacylglycerol <=> Phosphatidylglycerophosphate. CDP-diacylglycerol + sn-Glycerol 3-phosphate <=> CMP + Phosphatidylglycerophosphate (R01801, EC 2.7.8.5). Catalysed by CDP-diacylglycerol---glycerol-3-phosphate 3-phosphatidyltransferase: pgsA (DM82_2039).
Phosphatidylglycerophosphate <=> Phosphatidylglycerol. Phosphatidylglycerophosphate + H2O <=> Phosphatidylglycerol + Orthophosphate (R02029, EC 3.1.3.27). Catalysed by phosphatidylglycerophosphatase A: DM82_2623.
CDP-diacylglycerol + Phosphatidylglycerol <=> Cardiolipin. Phosphatidylglycerol + CDP-diacylglycerol <=> Cardiolipin + CMP (R02030, EC 2.7.8.41). Catalysed by cardiolipin synthase (CMP-forming): pgsA.
Cardiolipin <=> Phosphatidylglycerol. 2 Phosphatidylglycerol <=> Cardiolipin + Glycerol (R07390, EC 2.7.8.-). Catalysed by cardiolipin synthase A/B: cls (DM82_1757), DM82_74.
Cardiolipin <=> Phosphatidylglycerol. Phosphatidylglycerol + Phosphatidylethanolamine <=> Cardiolipin + Ethanolamine (R11062, EC 2.7.8.-). Catalysed by cardiolipin synthase C: DM82_6172.
D-Glucose 6-phosphate <=> D-Glucose. ATP + D-Glucose <=> ADP + D-Glucose 6-phosphate (R00299, EC 2.7.1.2). Catalysed by glucokinase: glk.
D-Glucose 6-phosphate <=> D-Fructose 6-phosphate (R00771, EC 5.3.1.9). Catalysed by glucose-6-phosphate isomerase: DM82_1607.
D-Glucose 6-phosphate <=> 1D-myo-Inositol 3-phosphate (R07324, EC 5.5.1.4). Catalysed by myo-inositol-1-phosphate synthase: ino1 (DM82_6366).
D-Ornithine <=> 5-Amino-2-oxopentanoic acid. D-Ornithine + 2-Oxo acid <=> 5-Amino-2-oxopentanoic acid + D-Amino acid (R02459, EC 2.6.1.21). Catalysed by D-alanine transaminase: DM82_3625.
Lactosylceramide sulfate <=> Gangliotriaosylceramide-II3 sulfate. Gangliotriaosylceramide-II3 sulfate + H2O <=> Lactosylceramide sulfate + N-Acetyl-D-galactosamine (R12963, EC 3.2.1.52). Catalysed by hexosaminidase: DM82_365, chb.
Glutathione <=> Cys-Gly. Glutathione + H2O <=> Cys-Gly + L-Glutamate (R00494, EC 3.4.19.13). Catalysed by gamma-glutamyltranspeptidase / glutathione hydrolase: DM82_122, ggt (DM82_3631), ggt (DM82_5451).
Cys-Gly <=> Glycine + L-Cysteine. Cys-Gly + H2O <=> L-Cysteine + Glycine (R00899, EC 3.4.11.1, 3.4.11.2). Catalysed by leucyl aminopeptidase: DM82_398; aminopeptidase N: pepN (DM82_2169), DM82_2768.
Glutathione <=> (5-L-Glutamyl)-L-amino acid. Glutathione + L-Amino acid <=> Cys-Gly + (5-L-Glutamyl)-L-amino acid (R01262, EC 2.3.2.2). Catalysed by gamma-glutamyltranspeptidase / glutathione hydrolase: DM82_122, ggt.
Glutathione <=> R-S-Glutathione. RX + Glutathione <=> Halide + R-S-Glutathione (R03522, EC 2.5.1.18). Catalysed by glutathione S-transferase: DM82_1998, DM82_2561, DM82_3459, DM82_3946, DM82_4735, DM82_5567, DM82_5656, DM82_6257, DM82_651.
R-S-Glutathione <=> R-S-Cysteinylglycine. R-S-Glutathione + H2O <=> R-S-Cysteinylglycine + L-Glutamate (R03916, EC 2.3.2.2). Catalysed by gamma-glutamyltranspeptidase / glutathione hydrolase: DM82_122, ggt.
R-S-Cysteinylglycine <=> S-Substituted L-cysteine. R-S-Cysteinylglycine + H2O <=> S-Substituted L-cysteine + Glycine (R04951, EC 3.4.11.1, 3.4.11.2). Catalysed by leucyl aminopeptidase: DM82_398; aminopeptidase N: pepN, DM82_2768.
Glutathione disulfide <=> Glutathione. 2 Glutathione + NADP+ <=> Glutathione disulfide + NADPH + H+ (R00115, EC 1.8.1.7). Catalysed by glutathione reductase (NADPH): gor (DM82_3514).
Glutathione <=> 5-Oxoproline + Cys-Gly. Glutathione <=> Cys-Gly + 5-Oxoproline (R11861, EC 4.3.2.7). Catalysed by glutathione-specific gamma-glutamylcyclotransferase: DM82_100.
Glutathione disulfide <=> Glutathione. Hydrogen peroxide + 2 Glutathione <=> Glutathione disulfide + 2 H2O (R00274, EC 1.11.1.9). Catalysed by glutathione peroxidase: DM82_1759.
Glutathione disulfide <=> Glutathione. 2 Glutathione + ROOH <=> Glutathione disulfide + H2O + ROH (R12578, EC 1.11.1.27). Catalysed by glutaredoxin/glutathione-dependent peroxiredoxin: DM82_2686.
L-Fuculose 1-phosphate <=> Glycerone phosphate. L-Fuculose 1-phosphate <=> Glycerone phosphate + (S)-Lactaldehyde (R02262, EC 4.1.2.17). Catalysed by L-fuculose-phosphate aldolase: DM82_341.
L-Fucono-1,5-lactone <=> L-Fuconate. L-Fucono-1,5-lactone + H2O <=> L-Fuconate (R10689, EC 3.1.1.120). Catalysed by L-fucono-1,5-lactonase: DM82_4912.
Nitroalkane <=> Nitrite. Ethylnitronate + Oxygen + Reduced FMN <=> Acetaldehyde + Nitrite + FMN + H2O (R00025, EC 1.13.12.16). Catalysed by nitronate monooxygenase: DM82_1436, DM82_1977, DM82_2987, DM82_3548.
Peptide <=> L-Proline. Peptide + H2O <=> L-Proline + Peptide (R00135, EC 3.4.11.5). Catalysed by proline iminopeptidase: pip (DM82_4206).
(R)-Malate <=> Pyruvate. (R)-Malate + NAD+ <=> Pyruvate + CO2 + NADH + H+ (R00215, EC 1.1.1.83). Catalysed by tartrate dehydrogenase/decarboxylase / D-malate dehydrogenase: DM82_3949.
4-Carboxy-4-hydroxy-2-oxoadipate <=> Oxaloacetate. 4-Carboxy-4-hydroxy-2-oxoadipate <=> Oxaloacetate + Pyruvate (R00350, EC 4.1.3.17). Catalysed by 4-hydroxy-4-methyl-2-oxoglutarate aldolase: DM82_6083.
4-Hydroxy-2-oxoglutarate <=> Glyoxylate. 4-Hydroxy-2-oxoglutarate <=> Pyruvate + Glyoxylate (R00470, EC 4.1.3.42). Catalysed by 2-dehydro-3-deoxyphosphogluconate aldolase / (4S)-4-hydroxy-2-oxoglutarate aldolase: eda.
L-Asparagine <=> L-Aspartate. L-Asparagine + H2O <=> L-Aspartate + Ammonia (R00485, EC 3.5.1.1). Catalysed by L-asparaginase: ansA (DM82_1569); L-asparaginase / beta-aspartyl-peptidase: iaaA (DM82_5480).
Formamide <=> Ammonia. Formamide + H2O <=> Formate + Ammonia (R00524, EC 3.5.1.49). Catalysed by formamidase: fmdA (DM82_5878).
L-Asparagine <=> L-Aspartate. ATP + L-Aspartate + L-Glutamine + H2O <=> AMP + Diphosphate + L-Asparagine + L-Glutamate (R00578, EC 6.3.5.4). Catalysed by asparagine synthase (glutamine-hydrolysing): asnB (DM82_112), asnB (DM82_3788), asnB (DM82_4756).
ITP <=> IMP. ITP + H2O <=> IMP + Diphosphate (R00720, EC 3.6.1.66). Catalysed by XTP/dITP diphosphohydrolase: rdgB.
ITP <=> IDP. ATP + IDP <=> ADP + ITP (R00722, EC 2.7.4.6). Catalysed by nucleoside-diphosphate kinase: DM82_1495.
Ethanol <=> Acetaldehyde. Ethanol + NADP+ <=> Acetaldehyde + NADPH + H+ (R00746, EC 1.1.1.2). Catalysed by alcohol dehydrogenase (NADP+): DM82_3377.
Ethanol <=> Acetaldehyde. Ethanol + NAD+ <=> Acetaldehyde + NADH + H+ (R00754, EC 1.1.1.1). Catalysed by S-(hydroxymethyl)glutathione dehydrogenase / alcohol dehydrogenase: DM82_212; alcohol dehydrogenase, propanol-preferring: DM82_6209, DM82_6236.
Mannitol <=> D-Fructose. Mannitol + NAD+ <=> D-Fructose + NADH + H+ (R00868, EC 1.1.1.11). Catalysed by D-arabinitol 4-dehydrogenase: DM82_229.
D-Sorbitol <=> D-Fructose. D-Sorbitol + NAD+ <=> D-Fructose + NADH + H+ (R00875, EC 1.1.1.-). Catalysed by galactitol 2-dehydrogenase / sorbitol dehydrogenase: polS.
D-Ribose <=> D-Ribose 5-phosphate. ATP + D-Ribose <=> ADP + D-Ribose 5-phosphate (R01051, EC 2.7.1.15). Catalysed by ribokinase: rbsK (DM82_1224), rbsK (DM82_5023), DM82_6370.
ADP-ribose <=> D-Ribose 5-phosphate. ADP-ribose + H2O <=> AMP + D-Ribose 5-phosphate (R01054, EC 3.6.1.13, 3.6.1.-). Catalysed by ADP-ribose diphosphatase: DM82_640.
Butanal <=> Butanoyl-CoA. Butanal + CoA + NAD+ <=> Butanoyl-CoA + NADH + H+ (R01172, EC 1.2.1.10). Catalysed by acetaldehyde dehydrogenase: DM82_6080.
O-Acetyl-L-homoserine <=> L-Homocysteine. O-Acetyl-L-homoserine + Hydrogen sulfide <=> L-Homocysteine + Acetate (R01287, EC 2.5.1.49). Catalysed by O-acetylhomoserine (thiol)-lyase: DM82_4180.
Acyl-[acyl-carrier protein] <=> trans-2,3-Dehydroacyl-[acyl-carrier protein]. Acyl-[acyl-carrier protein] + NADP+ <=> trans-2,3-Dehydroacyl-[acyl-carrier protein] + NADPH + H+ (R01404, EC 1.3.1.10). Catalysed by enoyl-[acyl-carrier protein] reductase I: DM82_1793, DM82_4814.
5-Methylcytosine <=> Thymine. 5-Methylcytosine + H2O <=> Thymine + Ammonia (R01411, EC 3.5.4.1). Catalysed by cytosine/creatinine deaminase: DM82_4875.
D-Xylose <=> D-Xylonolactone. D-Xylose + NAD+ <=> D-Xylonolactone + NADH + H+ (R01429, EC 1.1.1.175). Catalysed by D-xylose 1-dehydrogenase: DM82_2628.
Cob(I)alamin <=> Cobamide coenzyme. ATP + Cob(I)alamin <=> Triphosphate + Cobamide coenzyme (R01492, EC 2.5.1.17). Catalysed by cob(I)alamin adenosyltransferase: DM82_2513; cob(I)alamin adenosyltransferase: cobO.
Deoxycytidine <=> dCMP. dCMP + H2O <=> Deoxycytidine + Orthophosphate (R01664, EC 3.1.3.5). Catalysed by 5'/3'-nucleotidase: surE.
Pyridoxal <=> Pyridoxamine. Pyridoxamine + H2O + Oxygen <=> Pyridoxal + Ammonia + Hydrogen peroxide (R01710, EC 1.4.3.5). Catalysed by pyridoxamine 5'-phosphate oxidase: pdxH.
Pyridoxal <=> Pyridoxine. Pyridoxine + Oxygen <=> Pyridoxal + Hydrogen peroxide (R01711, EC 1.4.3.5). Catalysed by pyridoxamine 5'-phosphate oxidase: pdxH.
(R)-S-Lactoylglutathione <=> (R)-Lactate. (R)-S-Lactoylglutathione + H2O <=> Glutathione + (R)-Lactate (R01736, EC 3.1.2.6). Catalysed by hydroxyacylglutathione hydrolase: DM82_2979, gloB (DM82_786).
2-Keto-D-gluconic acid <=> D-Gluconic acid. D-Gluconic acid + NADP+ <=> 2-Keto-D-gluconic acid + NADPH + H+ (R01739, EC 1.1.1.215). Catalysed by glyoxylate/hydroxypyruvate/2-ketogluconate reductase: ghrB, DM82_2079.
O-Acetyl-L-homoserine <=> L-Homoserine. Acetyl-CoA + L-Homoserine <=> CoA + O-Acetyl-L-homoserine (R01776, EC 2.3.1.31). Catalysed by homoserine O-acetyltransferase/O-succinyltransferase: metX.
Quinate <=> 3-Dehydroquinate. Quinate + NAD+ <=> 3-Dehydroquinate + NADH + H+ (R01872, EC 1.1.1.24). Catalysed by quinate/shikimate dehydrogenase (NAD+): DM82_4416.
D-Glucosamine <=> D-Glucosamine 6-phosphate. ATP + D-Glucosamine <=> ADP + D-Glucosamine 6-phosphate (R01961, EC 2.7.1.8). Catalysed by glucosamine kinase: DM82_3019.
O-Acetyl-L-homoserine <=> L-Homocysteine. O-Acetyl-L-homoserine + Thiosulfate + Thioredoxin + H+ <=> L-Homocysteine + Sulfite + Thioredoxin disulfide + Acetate (R02026). Catalysed by O-acetylhomoserine (thiol)-lyase: DM82_4180.
Imidazole-4-acetaldehyde <=> Imidazole-4-acetate. Imidazole-4-acetaldehyde + NAD+ + H2O <=> Imidazole-4-acetate + NADH + H+ (R04065, EC 1.2.1.3). Catalysed by aldehyde dehydrogenase (NAD+): DM82_1437, DM82_450.
Nicotinamide-beta-riboside <=> Nicotinamide D-ribonucleotide. Nicotinamide D-ribonucleotide + H2O <=> Nicotinamide-beta-riboside + Orthophosphate (R02323, EC 3.1.3.5). Catalysed by 5'/3'-nucleotidase: surE.
Nicotinamide D-ribonucleotide <=> NAD+. ATP + Nicotinamide D-ribonucleotide <=> Diphosphate + NAD+ (R00137, EC 2.7.7.18). Catalysed by nicotinate-nucleotide adenylyltransferase: nadD.
Nicotinamide D-ribonucleotide <=> Nicotinate D-ribonucleotide. Nicotinamide D-ribonucleotide + H2O <=> Nicotinate D-ribonucleotide + Ammonia (R02322, EC 3.5.1.42). Catalysed by nicotinamide-nucleotide amidase: DM82_2624.
2,4-Diketo-3-deoxy-L-fuconate <=> (S)-Lactate. 2,4-Diketo-3-deoxy-L-fuconate + H2O <=> (S)-Lactate + Pyruvate (R10691, EC 3.7.1.26). Catalysed by 2,4-didehydro-3-deoxy-L-rhamnonate hydrolase: DM82_4914.
Deoxycytidine <=> Deoxyuridine. Deoxycytidine + H2O <=> Deoxyuridine + Ammonia (R02485, EC 3.5.4.5). Catalysed by cytidine deaminase: cdd.
Deoxyuridine <=> dUMP. dUMP + H2O <=> Deoxyuridine + Orthophosphate (R02102, EC 3.1.3.5). Catalysed by 5'/3'-nucleotidase: surE.
Deoxyuridine <=> Uracil. Deoxyuridine + Orthophosphate <=> Uracil + 2-Deoxy-D-ribose 1-phosphate (R02484, EC 2.4.2.4). Catalysed by thymidine phosphorylase: deoA.
(R)-Lactaldehyde <=> Methylglyoxal. (R)-Lactaldehyde + NAD+ <=> Methylglyoxal + NADH + H+ (R02527, EC 1.1.1.79). Catalysed by glyoxylate/hydroxypyruvate reductase: DM82_3555, DM82_857.
(R)-S-Lactoylglutathione <=> Methylglyoxal. (R)-S-Lactoylglutathione <=> Glutathione + Methylglyoxal (R02530, EC 4.4.1.5). Catalysed by lactoylglutathione lyase: gloA (DM82_91).
beta-D-Fructose 6-phosphate <=> alpha-D-Glucose 6-phosphate. alpha-D-Glucose 6-phosphate <=> beta-D-Fructose 6-phosphate (R02740, EC 5.3.1.9). Catalysed by glucose-6-phosphate isomerase: DM82_1607.
2-Deoxy-D-ribose 5-phosphate <=> D-Glyceraldehyde 3-phosphate. 2-Deoxy-D-ribose 5-phosphate <=> D-Glyceraldehyde 3-phosphate + Acetaldehyde (R01066, EC 4.1.2.4). Catalysed by deoxyribose-phosphate aldolase: deoC (DM82_6254).
2-Deoxy-D-ribose 5-phosphate <=> Deoxyribose. 2-Deoxy-D-ribose 5-phosphate + ADP <=> Deoxyribose + ATP (R02750, EC 2.7.1.15, 2.7.1.229). Catalysed by ribokinase: rbsK, DM82_6370.
3-Oxoacyl-[acyl-carrier protein] <=> (3R)-3-Hydroxyacyl-[acyl-carrier protein]. (3R)-3-Hydroxyacyl-[acyl-carrier protein] + NADP+ <=> 3-Oxoacyl-[acyl-carrier protein] + NADPH + H+ (R02767, EC 1.1.1.100). Catalysed by 3-oxoacyl-[acyl-carrier protein] reductase: DM82_1683, fabG, DM82_449, DM82_5039, DM82_5433, DM82_576, DM82_6335.
(3R)-3-Hydroxyacyl-[acyl-carrier protein] <=> trans-2,3-Dehydroacyl-[acyl-carrier protein]. (3R)-3-Hydroxyacyl-[acyl-carrier protein] <=> trans-2,3-Dehydroacyl-[acyl-carrier protein] + H2O (R10208, EC 4.2.1.59). Catalysed by 3-hydroxyacyl-[acyl-carrier-protein] dehydratase: fabZ.
